One subsystem of KBase model GCF_000011325.1, a genome-scale metabolic model of Corynebacterium glutamicum ATCC 13032: 19 reactions and 23 genes.
The model file names no subsystems; reactions are grouped by the subsystem or pathway that their identifiers have in BiGG, VMH, KEGG or MetaCyc, so a group may be only a fragment of its pathway.

1. Salicin 6-phosphate glucohydrolase, EC 3.2.1.86
   H2O + Salicin-6P -> beta-D-Glucose 6-phosphate + Saligenin  (cytosol)
   Genes: NCgl2745

2. beta-D-Glucose 6-phosphate ketol-isomerase, EC 5.3.1.9
   beta-D-Glucose 6-phosphate <-> D-fructose-6-phosphate  (cytosol)
   Genes: pgi

3. alpha-D-Glucose 6-phosphate ketol-isomerase, EC 5.1.3.15, 5.3.1.9
   D-glucose-6-phosphate <-> beta-D-Glucose 6-phosphate  (cytosol)
   Genes: pgi

4. GTP:oxaloacetate carboxy-lyase (adding GTP;phosphoenolpyruvate-forming), EC 4.1.1.32
   Oxaloacetate + GTP -> CO2 + GDP + Phosphoenolpyruvate  (cytosol)
   Genes: CGL_RS14265

5. ATP:pyruvate 2-O-phosphotransferase, EC 2.7.1.40
   ATP + Pyruvate <-> ADP + Phosphoenolpyruvate + H+  (cytosol)
   Genes: pyk

6. 2-phospho-D-glycerate hydro-lyase (phosphoenolpyruvate-forming), EC 4.2.1.11
   2-Phospho-D-glycerate <-> H2O + Phosphoenolpyruvate  (cytosol)
   Genes: eno

7. (S)-Lactate:NAD+ oxidoreductase, EC 1.1.1.27
   NAD + L-Lactate <-> NADH + Pyruvate + H+  (cytosol)
   Genes: lldD and CGL_RS14490

8. pyruvate:thiamin diphosphate acetaldehydetransferase (decarboxylating), EC 1.2.4.1, 2.2.1.6, 4.1.1.1
   Pyruvate + TPP + H+ -> CO2 + 2-Hydroxyethyl-ThPP  (cytosol)
   Genes: (CGL_RS06330 and ilvN) or aceE

9. 2-(alpha-Hydroxyethyl)thiamine diphosphate:lipoamide, EC 1.2.4.1
   Lipoamide + 2-Hydroxyethyl-ThPP <-> TPP + S-Acetyldihydrolipoamide  (cytosol)
   Genes: aceE

10. Arbutin 6-phosphate glucohydrolase, EC 3.2.1.86
   H2O + Arbutin-6P -> Quinol + beta-D-Glucose 6-phosphate  (cytosol)
   Genes: NCgl2745

11. 2-Phospho-D-glycerate 2,3-phosphomutase, EC 5.4.2.1, 5.4.2.11, 5.4.2.12
   2-Phospho-D-glycerate <-> 3-Phosphoglycerate  (cytosol)
   Genes: CGL_RS02055

12. ATP:3-phospho-D-glycerate 1-phosphotransferase, EC 2.7.2.3
   ATP + 3-Phosphoglycerate <-> ADP + 1,3-Bisphospho-D-glycerate  (cytosol)
   Genes: pgk

13. D-Glyceraldehyde-3-phosphate:NAD+ oxidoreductase(phosphorylating), EC 1.2.1.12, 1.2.1.59
   NAD + Phosphate + Glyceraldehyde3-phosphate <-> NADH + H+ + 1,3-Bisphospho-D-glycerate  (cytosol)
   Genes: gap

14. 3-Phospho-D-glyceroyl phosphate phosphohydrolase, EC 3.6.1.7
   H2O + 1,3-Bisphospho-D-glycerate -> Phosphate + H+ + 3-Phosphoglycerate  (cytosol)
   Genes: CGL_RS10260

15. D-Glyceraldehyde-3-phosphate:NADP+ oxidoreductase(phosphorylating), EC 1.2.1.13, 1.2.1.59
   NADPH + H+ + 1,3-Bisphospho-D-glycerate -> NADP + Phosphate + Glyceraldehyde3-phosphate  (cytosol)
   Genes: CGL_RS04695

16. D-glyceraldehyde-3-phosphate aldose-ketose-isomerase, EC 5.3.1.1
   Glyceraldehyde3-phosphate <-> Glycerone-phosphate  (cytosol)
   Genes: CGL_RS00865 or tpiA

17. Ethanol:NAD+ oxidoreductase, EC 1.1.1.1, 1.1.1.71
   NAD + Ethanol <-> NADH + H+ + Acetaldehyde  (cytosol)
   Genes: adhP and fudC and CGL_RS01170

18. Acetaldehyde:NAD+ oxidoreductase, EC 1.2.1.3, 1.2.1.5
   H2O + NAD + Acetaldehyde -> NADH + Acetate + 2 H+  (cytosol)
   Genes: CGL_RS13310 and exaC

19. alpha-D-Glucose 1-phosphate 1,6-phosphomutase, EC 5.4.2.2, 5.4.2.5
   Glucose-1-phosphate <-> D-glucose-6-phosphate  (cytosol)
   Genes: pgm

Subsystem: Glycolysis / Gluconeogenesis